Lipopolysaccharide biosynthesis in Candidatus Endolissoclinum faulkneri L5
Subsystem of KBase model GCF_000510265.1, a genome-scale metabolic model of Candidatus Endolissoclinum faulkneri L5. It holds 18 reactions and 8 genes.
The model file names no subsystems; reactions are grouped by the subsystem or pathway that their identifiers have in BiGG, VMH, KEGG or MetaCyc, so a group may be only a fragment of its pathway.

reaction | equation | compartment | EC | gene rule | PMID
phosphoenolpyruvate:D-arabinose-5-phosphate C-(1-carboxyvinyl)transferase (phosphate-hydrolysing, 2-carboxy-2-oxoethyl-forming) | H2O + Phosphoenolpyruvate + D-Arabinose5-phosphate → Phosphate + 3-Deoxy-D-manno-octulosonate8-phosphate | cytosol | 2.5.1.55, 4.1.2.16 | P856_RS01800 | -
3-Deoxy-D-manno-octulosonate-8-phosphate 8-phosphohydrolase | H2O + 3-Deoxy-D-manno-octulosonate8-phosphate → Phosphate + KDO | cytosol | 3.1.3.45 | - | -
CTP:3-deoxy-D-manno-octulosonate cytidylyltransferase | CTP + KDO → PPi + H+ + CMP-KDO | cytosol | 2.7.7.38 | P856_RS01055 | -
CMP-3-deoxy-D-manno-oct-2-ulosonate:(KDO)-lipid IVA 3-deoxy-D-manno-oct-2-ulosonate transferase | CMP-KDO + KDO-lipid IV(A) ⇌ CMP + H+ + kdo2-lipid iva | cytosol | 2.4.99.13 | P856_RS03680 | -
Endotoxin Synthesis (lauroyl transferase) | kdo2-lipid iva + Dodecanoyl-ACP → Lauroyl-KDO2-lipid IV(A) + ACP | cytosol | 2.3.1.-, 2.3.1.241 | - | -
Endotoxin Synthesis (myristoyl transferase) | Lauroyl-KDO2-lipid IV(A) + Myristoyl-ACP → kdo2-lipid a + ACP | cytosol | 2.3.1.- | - | -
CMP-3-deoxy-D-manno-oct-2-ulosonate:lipid IVA 3-deoxy-D-manno-oct-2-ulosonate transferase | CMP-KDO + Lipid IV(A) ⇌ CMP + H+ + KDO-lipid IV(A) | cytosol | 2.4.99.12 | P856_RS03680 | -
(R)-3-Hydroxytetradecanoly-[acyl-carrier-protein]:UDP-N-acetyl-glucosamine 3-O-(3-hydroxytetradecanoyl)transferase | UDP-N-acetylglucosamine + H+ + HMA → UDP-3-O-(beta-hydroxymyristoyl)-N-acetylglucosamine + ACP | cytosol | 2.3.1.129 | P856_RS02330 | -
UDP-3-O-[(3R)-3-hydroxymyristoyl]-N-acetylglucosamine amidohydrolase | H2O + UDP-3-O-(beta-hydroxymyristoyl)-N-acetylglucosamine ⇌ Acetate + UDP-3-O-(beta-hydroxymyristoyl)-D-glucosamine | cytosol | 3.5.1.108 | P856_RS03265 | -
(3R)-3-hydroxymyristoyl-[acyl-carrier protein]:UDP-3-O-[(3R)-3-hydroxymyristoyl]-alpha-D-glucosamine N-acetyltransferase | UDP-3-O-(beta-hydroxymyristoyl)-D-glucosamine + HMA → UDP-2,3-bis(3-hydroxytetradecanoyl)glucosamine + ACP | cytosol | 2.3.1.191 | P856_RS02320 | -
UDP-2,3-bis(3-hydroxytetradecanoyl)glucosamine:2,3-bis-(3-hydroxytetradecanoyl)-alpha-D-glucosaminyl-1-phosphate 2,3-bis(3-hydroxytetradecanoyl)-glucosaminyltransferase | UDP-2,3-bis(3-hydroxytetradecanoyl)glucosamine + Lipid X ⇌ UDP + Lipid A disaccharide | cytosol | 2.4.1.182 | P856_RS02340 | -
ATP:2,3,2',3'-tetrakis(3-hydroxytetradecanoyl)-D-glucosaminyl-beta-D-1,6-glucosaminyl-alpha-phosphate 4-O'-phosphotransferase | ATP + Lipid A disaccharide ⇌ ADP + H+ + Lipid IV(A) | cytosol | 2.7.1.130 | P856_RS03675 | -
UDP-2,3-bis[(3R)-3-hydroxymyristoyl]-alpha-D-glucosamine 2,3-bis[(3R)-3-hydroxymyristoyl]-beta-D-glucosaminyl 1-phosphate phosphohydrolase | H2O + UDP-2,3-bis(3-hydroxytetradecanoyl)glucosamine → 2 H+ + UMP + Lipid X | cytosol | 3.6.1.54 | - | -
D-glycero-beta-D-manno-heptose-7-phosphate aldose-ketose-isomerase | Sedoheptulose7-phosphate → D-Glycero-D-manno-heptose7-phosphate | cytosol | 5.3.1.28 | - | -
ATP:D-glycero-beta-D-manno-heptose 7-phosphate 1-phosphotransferase | ATP + D-Glycero-D-manno-heptose7-phosphate → ADP + H+ + D-Glycero-D-manno-heptose1-7-bisphosphate | cytosol | 2.7.1.167 | - | -
D-glycero-beta-D-manno-heptose 1,7-bisphosphate 7-phosphohydrolase | H2O + D-Glycero-D-manno-heptose1-7-bisphosphate → Phosphate + D-Glycero-D-manno-heptose1-phosphate | cytosol | 3.1.3.82 | - | -
ATP:D-glycero-beta-D-manno-heptose 1-phosphate adenylyltransferase | ATP + D-Glycero-D-manno-heptose1-phosphate → PPi + ADP-D-glycero-D-manno-heptose | cytosol | 2.7.7.70 | - | -
ADP-D-glycero-D-manno-heptose 6-epimerase | ADP-D-glycero-D-manno-heptose → ADP-L-glycero-D-manno-heptose | cytosol | 5.1.3.20 | - | -